Pentose phosphate pathway in an organism or community that the file does not name
Subsystem of CP024478 (sDiegoMart/coralme), a genome-scale metabolic model of an organism or community that the file does not name. It holds 10 reactions and 10 genes.
The model file names no subsystems; reactions are grouped by the subsystem or pathway that their identifiers have in BiGG, VMH, KEGG or MetaCyc, so a group may be only a fragment of its pathway.

1. Glucose 6 phosphate isomerase, EC 5.1.3.15, 5.3.1.9
   D-Glucose 6-phosphate <=> Beta D glucose 6 phosphate  (cytosol)
   Genes: G_PA14_62620

2. Beta-D-Glucose-6-phosphate NADP+ 1-oxoreductase, EC 1.1.1.363, 1.1.1.49
   Nicotinamide adenine dinucleotide phosphate + Beta D glucose 6 phosphate => H+ + Nicotinamide adenine dinucleotide phosphate - reduced + 6-phospho-D-glucono-1,5-lactone  (cytosol)
   Genes: G_PA14_23070 or G_PA14_71800

3. 6-phosphogluconolactonase, EC 3.1.1.31
   H2O + 6-phospho-D-glucono-1,5-lactone => H+ + 6-Phospho-D-gluconate  (cytosol)
   Genes: G_PA14_23080

4. 6-phosphogluconate dehydratase, EC 4.2.1.12
   6-Phospho-D-gluconate => H2O + 2-Dehydro-3-deoxy-D-gluconate 6-phosphate  (cytosol)
   Genes: G_PA14_22910

5. 2-dehydro-3-deoxy-phosphogluconate aldolase, EC 4.1.2.14, 4.1.2.55, 4.1.3.42
   2-Dehydro-3-deoxy-D-gluconate 6-phosphate => Pyruvate + Glyceraldehyde 3-phosphate  (cytosol)
   Genes: G_PA14_23090

6. Transaldolase, EC 2.2.1.2
   Glyceraldehyde 3-phosphate + Sedoheptulose 7-phosphate <=> D-Fructose 6-phosphate + D-Erythrose 4-phosphate  (cytosol)
   Genes: G_PA14_27960

7. Transketolase, EC 2.2.1.1
   D-Erythrose 4-phosphate + D-Xylulose 5-phosphate <=> D-Fructose 6-phosphate + Glyceraldehyde 3-phosphate  (cytosol)
   Genes: G_PA14_07130

8. Transketolase, EC 2.2.1.1
   Alpha-D-Ribose 5-phosphate + D-Xylulose 5-phosphate <=> Glyceraldehyde 3-phosphate + Sedoheptulose 7-phosphate  (cytosol)
   Genes: G_PA14_07130

9. Ribose-5-phosphate isomerase, EC 5.3.1.6
   Alpha-D-Ribose 5-phosphate <=> D-Ribulose 5-phosphate  (cytosol)
   Genes: G_PA14_04310

10. Ribulose 5-phosphate 3-epimerase, EC 5.1.3.1
   D-Ribulose 5-phosphate <=> D-Xylulose 5-phosphate  (cytosol)
   Genes: G_PA14_07910

Genes: G_PA14_23090, G_PA14_22910, G_PA14_23070, G_PA14_71800, G_PA14_62620, G_PA14_23080, G_PA14_07910, G_PA14_04310, G_PA14_27960, G_PA14_07130